iPN730_A (itsamit/Lachancea-kluyveri): Tryptophan metabolism
Organism: an organism or community that the file does not name
9 reactions and 11 genes.
The model file names no subsystems; reactions are grouped by the subsystem or pathway that their identifiers have in BiGG, VMH, KEGG or MetaCyc, so a group may be only a fragment of its pathway.

1. tryptophan transaminase, EC 2.6.1.27
   L_Tryptophan + 2_Oxoglutarate ⇌ L_Glutamate + Indolepyruvate  (cytosol)
   Genes: G_PCCGCIGL_04260 or G_PCCGCIGL_04594

2. Indole 3 pyruvate decarboxylase, EC 4.1.1.43, 4.1.1.74
   Indolepyruvate + H plus ⇌ Indoleacetaldehyde + CO2  (cytosol)
   Genes: G_PCCGCIGL_06393 or G_PCCGCIGL_05670

3. aldehyde dehydrogenase tryptophol NAD mitochondrial, EC 1.1.1.190
   Indoleacetaldehyde + NADH + H plus ⇌ NAD + Tryptophol  (mitochondria)
   Genes: G_PCCGCIGL_03671 or G_PCCGCIGL_01252

4. L-tryptophan:oxygen 2,3-oxidoreductase (decyclizing), EC 1.13.11.11, 1.13.11.52
   L_Tryptophan + O2 → N_Formylkynurenine  (cytosol)
   Genes: G_PCCGCIGL_05273

5. N-Formyl-L-kynurenine amidohydrolase, EC 3.5.1.9
   N_Formylkynurenine + H2O → L_Kynurenine + Formate + H plus  (cytosol)
   Genes: G_PCCGCIGL_02942

6. kynurenine 3 monooxygenase, EC 1.14.13.9
   O2 + L_Kynurenine + NADPH + H plus → NADP + 3 Hydroxy L kynurenine + H2O  (cytosol)
   Genes: G_PCCGCIGL_05248

7. 3-Hydroxy-L-kynurenine hydrolase, EC 3.7.1.3
   3 Hydroxy L kynurenine + H2O → L_Alanine + 3_Hydroxyanthranilate  (cytosol)
   Genes: G_PCCGCIGL_07498

8. 3 hydroxyanthranilate 3 4 dioxygenase, EC 1.13.11.6
   3_Hydroxyanthranilate + O2 → 2 Amino 3 carboxymuconate semialdehyde + H plus  (cytosol)
   Genes: G_PCCGCIGL_06383

9. kynureninase, EC 3.7.1.3
   L_Kynurenine + H2O → Anthranilate + L_Alanine + H plus  (cytosol)
   Genes: G_PCCGCIGL_07498